Folate biosynthesis in an organism or community that the file does not name
Subsystem of minNW_allOutput (diCenzo-GC/Tn-Core), a genome-scale metabolic model of an organism or community that the file does not name. It holds 6 reactions and 8 genes.
The model file names no subsystems; reactions are grouped by the subsystem or pathway that their identifiers have in BiGG, VMH, KEGG or MetaCyc, so a group may be only a fragment of its pathway.

1. chorismate:L-glutamine aminotransferase, EC 2.6.1.85
   L-Glutamine + Chorismate <=> L-Glutamate + ADC  (cytosol)
   Genes: smc04013 or smc02725 or smc02725
   Note: PROTEIN_ASSOCIATION:(pabB or trpE or trpE);KEGG_RID:R01716;PROTEIN_CLASS:2.6.1.85

2. 7,8-dihydropteroate:L-glutamate ligase (ADP-forming), EC 6.3.2.12, 6.3.2.17
   ATP + L-Glutamate + Dihydropteroate => H+ + ADP + Phosphate + Dihydrofolate  (cytosol)
   Genes: smc02763 and smc02763
   Note: PROTEIN_ASSOCIATION:(folC and folC);KEGG_RID:R02237;PROTEIN_CLASS:6.3.2.17

3. 4-amino-4-deoxychorismate pyruvate-lyase, EC 4.1.3.38
   ADC => H+ + Pyruvate + ABEE  (cytosol)
   Genes: smc04014
   Note: PROTEIN_ASSOCIATION:smc04014;KEGG_RID:R05553;PROTEIN_CLASS:4.1.3.38

4. 2-Amino-4-hydroxy-6-hydroxymethyl-7,8-dihydropteridine:4-, EC 2.5.1.15
   ABEE + 6-hydroxymethyl dihydropterin <=> H2O + Dihydropteroate  (cytosol)
   Genes: smc00462
   Note: PROTEIN_ASSOCIATION:folP;KEGG_RID:R03066;PROTEIN_CLASS:2.5.1.15

5. 2-Amino-4-hydroxy-6-(erythro-1,2,3-trihydroxypropyl), EC 3.1.3.1
   3 H2O + 7,8-Dihydroneopterin 3'-triphosphate => 3 H+ + 3 Phosphate + Dihydroneopterin  (cytosol)
   Genes: smc01907 or smc03108
   Note: PROTEIN_ASSOCIATION:(smc01907 or smc03108);KEGG_RID:R04620;PROTEIN_CLASS:3.1.3.1

6. 2-Amino-4-hydroxy-6-(D-erythro-1,2,3-trihydroxypropyl)-7,8-, EC 4.1.2.25
   Dihydroneopterin <=> 6-hydroxymethyl dihydropterin + Glycolaldehyde  (cytosol)
   Genes: smc00463
   Note: PROTEIN_ASSOCIATION:folB;KEGG_RID:R03504;PROTEIN_CLASS:4.1.2.25